Model Exported from COBRA Toolbox (emilpaulitz/PCM): MetaCyc:L-leucine biosynthesis
Organism: an organism or community that the file does not name
6 reactions and 12 genes.

1. L-Leucine:2-oxoglutarate aminotransferase, EC 2.6.1.42
   alpha-Ketoglutarate, 2-Oxoglutarate + L-Leucine ⇌ Glutamate + 4-Methyl-2-oxopentanoate  (chloroplast)

2. acetyl-CoA:3-methyl-2-oxobutanoate C-acetyltransferase (thioester-hydrolysing, carboxymethyl-forming);, EC 2.3.3.13
   H2O, water + [FA0705] CoA 2:0 [Acetyl coenzyme A] + 3-Methyl-2-oxobutanoate → CoA + H+, proton + alpha-Isopropylmalate  (chloroplast)
   Genes: LOC100280189 or LOC100280499 or LOC100281571

3. 2-Isopropylmalate hydro-lyase, EC 4.2.1.33
   2 H+, proton + alpha-Isopropylmalate ⇌ H2O, water + 2-Isopropylmaleate  (chloroplast)
   Genes: At2g43090 and (lcl_NC_050099.1_prot_NP_001132276.1_5788 or lcl_NC_050099.1_prot_XP_008676589.1_5789 or lcl_NC_050099.1_prot_XP_008679969.2_5777 or lcl_NC_050099.1_prot_XP_023157924.1_5790 or lcl_NC_050100.1_prot_NP_001354127.1_2782 or lcl_NC_050100.1_prot_XP_023158279.1_2781)

4. 3-Isopropylmalate hydro-lyase, EC 4.2.1.33
   2 H+, proton + (2R,3S)-3-Isopropylmalate ⇌ H2O, water + 2-Isopropylmaleate  (chloroplast)
   Genes: At2g43090 and (lcl_NC_050099.1_prot_NP_001132276.1_5788 or lcl_NC_050099.1_prot_XP_008676589.1_5789 or lcl_NC_050099.1_prot_XP_008679969.2_5777 or lcl_NC_050099.1_prot_XP_023157924.1_5790 or lcl_NC_050100.1_prot_NP_001354127.1_2782 or lcl_NC_050100.1_prot_XP_023158279.1_2781)

5. (2R,3S)-3-isopropylmalate:NAD+ oxidoreductase, EC 1.1.1.85
   NAD+ + H+, proton + (2R,3S)-3-Isopropylmalate → NADH + (2S)-2-Isopropyl-3-oxosuccinate  (chloroplast)
   Genes: lcl_NC_050097.1_prot_NP_001150956.2_1441 or lcl_NC_050105.1_prot_NP_001149749.1_3959

6. 2-Oxo-4-methyl-3-carboxypentanoate decarboxylation, EC 1.1.1.85
   (2S)-2-Isopropyl-3-oxosuccinate → CO2, carbon dioxide + H+, proton + 4-Methyl-2-oxopentanoate  (chloroplast)
   Genes: lcl_NC_050097.1_prot_NP_001150956.2_1441 or lcl_NC_050105.1_prot_NP_001149749.1_3959

Genes: LOC100280189, LOC100280499, LOC100281571, lcl_NC_050097.1_prot_NP_001150956.2_1441, lcl_NC_050105.1_prot_NP_001149749.1_3959, At2g43090, lcl_NC_050099.1_prot_NP_001132276.1_5788, lcl_NC_050099.1_prot_XP_008676589.1_5789, lcl_NC_050099.1_prot_XP_008679969.2_5777, lcl_NC_050099.1_prot_XP_023157924.1_5790, lcl_NC_050100.1_prot_NP_001354127.1_2782, lcl_NC_050100.1_prot_XP_023158279.1_2781